Isoquinoline alkaloid biosynthesis in Nakamurella multipartita (strain ATCC 700099 / DSM 44233 / JCM 9543 / Y-104)
Subsystem of Path2Models BMID000000140506, a genome-scale metabolic model of Nakamurella multipartita (strain ATCC 700099 / DSM 44233 / JCM 9543 / Y-104). It holds 3 reactions and 4 genes.
The model assigns no subsystems; reactions are grouped by the KEGG pathway of their KEGG reaction, so a group may be only a fragment of its pathway. Arrows are two-way because the pipeline did not curate directions.

1. 4-(2-Aminoethyl)-1,2-benzenediol:oxygen oxidoreductase(deaminating)(flavin-containing) (MNXR222_i), EC 1.4.3.21, 1.4.3.4, 1.4.3.6, 1.4.9.2
   H2O + dopamine + dioxygen <-> 3,4-dihydroxyphenylacetaldehyde + NH4(+) + hydrogen peroxide  (intracellular)
   Genes: Namu_4963 or MetaCyc_GHQL_5002_MONOMER

2. L-Tyrosine:oxygen oxidoreductase (deaminating) (MNXR14134_i), EC 1.4.3.2
   H(+) + H2O + dioxygen + L-tyrosine zwitterion <-> H(+) + NH4(+) + 3-(4-hydroxyphenyl)pyruvate + hydrogen peroxide  (intracellular)
   Genes: Namu_0303 or Namu_3162

3. L-tyrosine:2-oxoglutarate aminotransferase (MNXR32524_i), EC 2.6.1.1, 2.6.1.5, 2.6.1.57, 2.6.1.9
   2-oxoglutarate + L-tyrosine zwitterion <-> 3-(4-hydroxyphenyl)pyruvate + L-glutamate  (intracellular)
   Genes: Namu_0303 or Namu_3162